278197.12 (emmamglass/ProbioticsAndWomensHealth): Glyoxylate and dicarboxylate metabolism
Organism: Pediococcus pentosaceus ATCC 25745
5 reactions and 6 genes.
The model file names no subsystems; reactions are grouped by the subsystem or pathway that their identifiers have in BiGG, VMH, KEGG or MetaCyc, so a group may be only a fragment of its pathway.
Gene identifiers with a prefix, such as brx:BH708_03270, appear to be sequence matches in KEGG and can belong to other species.

- 2-Phosphoglycolate + H2O => Phosphate + Glycolate in the cytosol. Phosphoglycolate Phosphatase, Glyoxysomal (EC 3.1.3.18), encoded by brx:BH708_03270 or lwi:UE46_00685.
- O2 + Glycolate => H2O2 + Glyoxalate in the cytosol. (S)-2-Hydroxy-Acid Oxidase (EC 1.1.3.15), encoded by bts:Btus_1991.
- NADP + Glycolate <=> NADPH + Glyoxalate + H+ in the cytosol. Glyoxylate Reductase (Nadp+) (EC 1.1.1.26, 1.1.1.79), encoded by baci:B1NLA3E_11100.
- NAD + Glycine + Tetrahydrofolate <=> NADH + CO2 + NH3 + 5-10-Methylenetetrahydrofolate in the cytosol. Aminomethyltransferase (EC 1.4.4.2, 1.8.1.4, 2.1.2.10), encoded by ppe:PEPE_1770.
- Ethylmalonyl-CoA <=> (2R)-ethylmalonyl-CoA in the cytosol. (2S)-ethylmalonyl-CoA epimerase (EC 5.1.99.1), encoded by cdrk:B9W14_18755.